A KEGG organism pathway
Organism: Kluyvera cryocrescens (Prokaryotes > Bacteria > Enterobacteria > Kluyvera)
Derived from the reference map by orthology, which does not show that the pathway is active here.

Reaction sequence 1
1. Pyruvate => (S)-2-Acetolactate. (S)-2-Acetolactate + CO2 <=> 2 Pyruvate (R00226, EC 2.2.1.6). Catalysed by acetolactate synthase I/II/III large subunit: ilvB (RIN60_00150), RIN60_03890, ilvI (RIN60_19040), ilvG (RIN60_22000); acetolactate synthase I/III small subunit: ilvN (RIN60_00155), ilvN (RIN60_19035); acetolactate synthase II small subunit: ilvM (RIN60_21995).
2. (S)-2-Acetolactate <=> 3-Hydroxy-3-methyl-2-oxobutanoic acid (R05071, EC 1.1.1.86). Catalysed by ketol-acid reductoisomerase: ilvC (RIN60_21920).
3. 3-Hydroxy-3-methyl-2-oxobutanoic acid => (R)-2,3-Dihydroxy-3-methylbutanoate. (R)-2,3-Dihydroxy-3-methylbutanoate + NADP+ <=> 3-Hydroxy-3-methyl-2-oxobutanoic acid + NADPH + H+ (R04440, EC 1.1.1.86). Catalysed by ketol-acid reductoisomerase: ilvC.
* Alternative to steps 2-3: (S)-2-Acetolactate => (R)-2,3-Dihydroxy-3-methylbutanoate. (R)-2,3-Dihydroxy-3-methylbutanoate + NADP+ <=> (S)-2-Acetolactate + NADPH + H+ (R04439, EC 1.1.1.86). Catalysed by ketol-acid reductoisomerase: ilvC.
4. (R)-2,3-Dihydroxy-3-methylbutanoate => 3-Methyl-2-oxobutanoic acid. (R)-2,3-Dihydroxy-3-methylbutanoate <=> 3-Methyl-2-oxobutanoic acid + H2O (R04441, EC 4.2.1.9). Catalysed by dihydroxy-acid dehydratase: ilvD (RIN60_21985).
5. 3-Methyl-2-oxobutanoic acid <=> L-Valine. L-Valine + 2-Oxoglutarate <=> 3-Methyl-2-oxobutanoic acid + L-Glutamate (R01214, EC 2.6.1.42). Catalysed by branched-chain amino acid aminotransferase: RIN60_21990.
6. New starting compound: 2-Oxobutanoate => (S)-2-Aceto-2-hydroxybutanoate. Pyruvate + 2-Oxobutanoate <=> (S)-2-Aceto-2-hydroxybutanoate + CO2 (R08648, EC 2.2.1.6). Catalysed by acetolactate synthase I/II/III large subunit: ilvB, RIN60_03890, ilvI, ilvG; acetolactate synthase I/III small subunit: ilvN; acetolactate synthase II small subunit: ilvM.
7. (S)-2-Aceto-2-hydroxybutanoate <=> (R)-3-Hydroxy-3-methyl-2-oxopentanoate (R05069, EC 1.1.1.86). Catalysed by ketol-acid reductoisomerase: ilvC.
8. (R)-3-Hydroxy-3-methyl-2-oxopentanoate => (R)-2,3-Dihydroxy-3-methylpentanoate. (R)-2,3-Dihydroxy-3-methylpentanoate + NADP+ <=> (R)-3-Hydroxy-3-methyl-2-oxopentanoate + NADPH + H+ (R05068, EC 1.1.1.86). Catalysed by ketol-acid reductoisomerase: ilvC.
9. (R)-2,3-Dihydroxy-3-methylpentanoate => (S)-3-Methyl-2-oxopentanoic acid. (R)-2,3-Dihydroxy-3-methylpentanoate <=> (S)-3-Methyl-2-oxopentanoic acid + H2O (R05070, EC 4.2.1.9). Catalysed by dihydroxy-acid dehydratase: ilvD.
10. (S)-3-Methyl-2-oxopentanoic acid <=> L-Isoleucine. L-Isoleucine + 2-Oxoglutarate <=> (S)-3-Methyl-2-oxopentanoic acid + L-Glutamate (R02199, EC 2.6.1.42). Catalysed by branched-chain amino acid aminotransferase: RIN60_21990.

Reaction sequence 2 (genes listed for only part of it)
1. L-Aspartate => 4-Phospho-L-aspartate. ATP + L-Aspartate <=> ADP + 4-Phospho-L-aspartate (R00480, EC 2.7.2.4). Catalysed by aspartate kinase: lysC (RIN60_09820), lysC (RIN60_21225); bifunctional aspartokinase / homoserine dehydrogenase 1: thrA (RIN60_19415); bifunctional aspartokinase / homoserine dehydrogenase 2: RIN60_22190.
2. 4-Phospho-L-aspartate => L-Aspartate 4-semialdehyde. L-Aspartate 4-semialdehyde + Orthophosphate + NADP+ <=> 4-Phospho-L-aspartate + NADPH + H+ (R02291, EC 1.2.1.11). Catalysed by aspartate-semialdehyde dehydrogenase: asd (RIN60_01640).
3. L-Aspartate 4-semialdehyde => L-Homoserine. L-Homoserine + NAD+ <=> L-Aspartate 4-semialdehyde + NADH + H+ (R01773, EC 1.1.1.3). Catalysed by bifunctional aspartokinase / homoserine dehydrogenase 1: thrA; bifunctional aspartokinase / homoserine dehydrogenase 2: RIN60_22190. Alternatively: L-Homoserine + NADP+ <=> L-Aspartate 4-semialdehyde + NADPH + H+ (R01775, EC 1.1.1.3). Catalysed by bifunctional aspartokinase / homoserine dehydrogenase 1: thrA; bifunctional aspartokinase / homoserine dehydrogenase 2: RIN60_22190.
4. L-Homoserine => O-Succinyl-L-homoserine. Succinyl-CoA + L-Homoserine <=> CoA + O-Succinyl-L-homoserine (R01777, EC 2.3.1.46). Catalysed by homoserine O-succinyltransferase/O-acetyltransferase: metA (RIN60_21295).
5. O-Succinyl-L-homoserine => L-Cystathionine. O-Succinyl-L-homoserine + L-Cysteine <=> L-Cystathionine + Succinate (R03260, EC 2.5.1.48). Catalysed by cystathionine gamma-synthase: metB (RIN60_22195).
6. From the product of step 3: L-Homoserine => O-Phospho-L-homoserine. ATP + L-Homoserine <=> ADP + O-Phospho-L-homoserine (R01771, EC 2.7.1.39). Catalysed by homoserine kinase: thrB (RIN60_19410).
7. O-Phospho-L-homoserine => L-Cystathionine. Reaction R13363. No gene is listed for this step.
8. L-Cystathionine => L-Homocysteine. L-Cystathionine + H2O <=> L-Homocysteine + Ammonia + Pyruvate (R01286, EC 4.4.1.13). Catalysed by cysteine-S-conjugate beta-lyase: metC (RIN60_03485), metC (RIN60_06395); cysteine-S-conjugate beta-lyase: RIN60_02915, RIN60_12180.
9. L-Homocysteine => L-Methionine. 5-Methyltetrahydrofolate + L-Homocysteine <=> Tetrahydrofolate + L-Methionine (R00946, EC 2.1.1.13). Catalysed by 5-methyltetrahydrofolate--homocysteine methyltransferase: metH (RIN60_21265). Alternatively: 5-Methyltetrahydropteroyltri-L-glutamate + L-Homocysteine <=> Tetrahydropteroyltri-L-glutamate + L-Methionine (R04405, EC 2.1.1.14). Catalysed by 5-methyltetrahydropteroyltriglutamate--homocysteine methyltransferase: RIN60_07315, metE (RIN60_21640).

Reaction sequence 3
1. 5-Phospho-alpha-D-ribose 1-diphosphate => 1-(5-Phospho-D-ribosyl)-ATP. 1-(5-Phospho-D-ribosyl)-ATP + Diphosphate <=> ATP + 5-Phospho-alpha-D-ribose 1-diphosphate (R01071, EC 2.4.2.17). Catalysed by ATP phosphoribosyltransferase: hisG (RIN60_08365).
2. 1-(5-Phospho-D-ribosyl)-ATP => Phosphoribosyl-AMP. 1-(5-Phospho-D-ribosyl)-ATP + H2O <=> Phosphoribosyl-AMP + Diphosphate (R04035, EC 3.6.1.31). Catalysed by phosphoribosyl-AMP cyclohydrolase / phosphoribosyl-ATP pyrophosphohydrolase: hisIE (RIN60_08330).
3. Phosphoribosyl-AMP => 5-(5-Phospho-D-ribosylaminoformimino)-1-(5-phosphoribosyl)-imidazole-4-carboxamide. Phosphoribosyl-AMP + H2O <=> 5-(5-Phospho-D-ribosylaminoformimino)-1-(5-phosphoribosyl)-imidazole-4-carboxamide (R04037, EC 3.5.4.19). Catalysed by phosphoribosyl-AMP cyclohydrolase / phosphoribosyl-ATP pyrophosphohydrolase: hisIE.
4. 5-(5-Phospho-D-ribosylaminoformimino)-1-(5-phosphoribosyl)-imidazole-4-carboxamide <=> N-(5'-Phospho-D-1'-ribulosylformimino)-5-amino-1-(5''-phospho-D-ribosyl)-4-imidazolecarboxamide (R04640, EC 5.3.1.16). Catalysed by phosphoribosylformimino-5-aminoimidazole carboxamide ribotide isomerase: hisA (RIN60_08340).
5. N-(5'-Phospho-D-1'-ribulosylformimino)-5-amino-1-(5''-phospho-D-ribosyl)-4-imidazolecarboxamide => D-erythro-1-(Imidazol-4-yl)glycerol 3-phosphate. N-(5'-Phospho-D-1'-ribulosylformimino)-5-amino-1-(5''-phospho-D-ribosyl)-4-imidazolecarboxamide + L-Glutamine <=> D-erythro-1-(Imidazol-4-yl)glycerol 3-phosphate + 1-(5'-Phosphoribosyl)-5-amino-4-imidazolecarboxamide + L-Glutamate (R04558, EC 4.3.2.10). Catalysed by imidazole glycerol-phosphate synthase subunit HisF: hisF (RIN60_08335); imidazole glycerol-phosphate synthase subunit HisH: hisH (RIN60_08345).
6. D-erythro-1-(Imidazol-4-yl)glycerol 3-phosphate => 3-(Imidazol-4-yl)-2-oxopropyl phosphate. D-erythro-1-(Imidazol-4-yl)glycerol 3-phosphate <=> 3-(Imidazol-4-yl)-2-oxopropyl phosphate + H2O (R03457, EC 4.2.1.19). Catalysed by imidazoleglycerol-phosphate dehydratase / histidinol-phosphatase: hisB (RIN60_08350).
7. 3-(Imidazol-4-yl)-2-oxopropyl phosphate => L-Histidinol phosphate. L-Histidinol phosphate + 2-Oxoglutarate <=> 3-(Imidazol-4-yl)-2-oxopropyl phosphate + L-Glutamate (R03243, EC 2.6.1.9). Catalysed by histidinol-phosphate aminotransferase: hisC (RIN60_08355).
8. L-Histidinol phosphate => L-Histidinol. L-Histidinol phosphate + H2O <=> L-Histidinol + Orthophosphate (R03013, EC 3.1.3.15). Catalysed by imidazoleglycerol-phosphate dehydratase / histidinol-phosphatase: hisB.
9. L-Histidinol => L-Histidinal. L-Histidinol + NAD+ <=> L-Histidinal + NADH + H+ (R03012, EC 1.1.1.23). Catalysed by histidinol dehydrogenase: hisD (RIN60_08360).
10. L-Histidinal => L-Histidine. L-Histidinal + H2O + NAD+ <=> L-Histidine + NADH + H+ (R01163, EC 1.1.1.23). Catalysed by histidinol dehydrogenase: hisD.

Reaction sequence 4
1. Phosphoenolpyruvate + D-Erythrose 4-phosphate => 2-Dehydro-3-deoxy-D-arabino-heptonate 7-phosphate. Phosphoenolpyruvate + D-Erythrose 4-phosphate + H2O <=> 2-Dehydro-3-deoxy-D-arabino-heptonate 7-phosphate + Orthophosphate (R01826, EC 2.5.1.54). Catalysed by 3-deoxy-7-phosphoheptulonate synthase: aroF (RIN60_05575), aroH (RIN60_10250), aroG (RIN60_16160).
2. 2-Dehydro-3-deoxy-D-arabino-heptonate 7-phosphate => 3-Dehydroquinate. 2-Dehydro-3-deoxy-D-arabino-heptonate 7-phosphate <=> 3-Dehydroquinate + Orthophosphate (R03083, EC 4.2.3.4). Catalysed by 3-dehydroquinate synthase: aroB (RIN60_01840).
3. 3-Dehydroquinate => 3-Dehydroshikimate. 3-Dehydroquinate <=> 3-Dehydroshikimate + H2O (R03084, EC 4.2.1.10). Catalysed by 3-dehydroquinate dehydratase II: aroQ (RIN60_02370).
4. 3-Dehydroshikimate => Shikimate. Shikimate + NADP+ <=> 3-Dehydroshikimate + NADPH + H+ (R02413, EC 1.1.1.25). Catalysed by shikimate dehydrogenase: aroE (RIN60_02270), RIN60_21250.
5. Shikimate => Shikimate 3-phosphate. ATP + Shikimate <=> ADP + Shikimate 3-phosphate (R02412, EC 2.7.1.71). Catalysed by shikimate kinase: aroK (RIN60_01835), RIN60_11595, aroL (RIN60_17785).
6. Shikimate 3-phosphate => 5-O-(1-Carboxyvinyl)-3-phosphoshikimate. Phosphoenolpyruvate + Shikimate 3-phosphate <=> Orthophosphate + 5-O-(1-Carboxyvinyl)-3-phosphoshikimate (R03460, EC 2.5.1.19). Catalysed by 3-phosphoshikimate 1-carboxyvinyltransferase: aroA (RIN60_15240).
7. 5-O-(1-Carboxyvinyl)-3-phosphoshikimate => Chorismate. 5-O-(1-Carboxyvinyl)-3-phosphoshikimate <=> Chorismate + Orthophosphate (R01714, EC 4.2.3.5). Catalysed by chorismate synthase: aroC (RIN60_07000).

Reaction sequence 5
1. Chorismate => Anthranilate. Chorismate + Ammonia <=> Anthranilate + Pyruvate + H2O (R00985, EC 4.1.3.27). Catalysed by anthranilate synthase component I: RIN60_12980; anthranilate synthase/phosphoribosyltransferase: trpD (RIN60_12985). Alternatively: Chorismate + L-Glutamine <=> Anthranilate + Pyruvate + L-Glutamate (R00986, EC 4.1.3.27). Catalysed by anthranilate synthase component I: RIN60_12980; anthranilate synthase/phosphoribosyltransferase: trpD.
2. Anthranilate => N-(5-Phospho-D-ribosyl)anthranilate. N-(5-Phospho-D-ribosyl)anthranilate + Diphosphate <=> Anthranilate + 5-Phospho-alpha-D-ribose 1-diphosphate (R01073, EC 2.4.2.18). Catalysed by anthranilate synthase/phosphoribosyltransferase: trpD.
3. N-(5-Phospho-D-ribosyl)anthranilate <=> 1-(2-Carboxyphenylamino)-1-deoxy-D-ribulose 5-phosphate (R03509, EC 5.3.1.24). Catalysed by indole-3-glycerol phosphate synthase / phosphoribosylanthranilate isomerase: trpCF (RIN60_12990).
4. 1-(2-Carboxyphenylamino)-1-deoxy-D-ribulose 5-phosphate => Indoleglycerol phosphate. 1-(2-Carboxyphenylamino)-1-deoxy-D-ribulose 5-phosphate <=> Indoleglycerol phosphate + CO2 + H2O (R03508, EC 4.1.1.48). Catalysed by indole-3-glycerol phosphate synthase / phosphoribosylanthranilate isomerase: trpCF.
5. Indoleglycerol phosphate => L-Tryptophan. L-Serine + Indoleglycerol phosphate <=> L-Tryptophan + D-Glyceraldehyde 3-phosphate + H2O (R02722, EC 4.2.1.20). Catalysed by tryptophan synthase alpha chain: trpA (RIN60_13000); tryptophan synthase beta chain: trpB (RIN60_12995).

Reaction sequence 6
1. Glycerone phosphate <=> D-Glyceraldehyde 3-phosphate. D-Glyceraldehyde 3-phosphate <=> Glycerone phosphate (R01015, EC 5.3.1.1). Catalysed by triosephosphate isomerase (TIM): tpiA (RIN60_00685).
2. D-Glyceraldehyde 3-phosphate <=> 3-Phospho-D-glyceroyl phosphate. D-Glyceraldehyde 3-phosphate + Orthophosphate + NAD+ <=> 3-Phospho-D-glyceroyl phosphate + NADH + H+ (R01061, EC 1.2.1.12). Catalysed by glyceraldehyde 3-phosphate dehydrogenase (phosphorylating): gap (RIN60_10555), gap (RIN60_11860), gapA (RIN60_13305).
3. 3-Phospho-D-glyceroyl phosphate <=> 3-Phospho-D-glycerate. ATP + 3-Phospho-D-glycerate <=> ADP + 3-Phospho-D-glyceroyl phosphate (R01512, EC 2.7.2.3). Catalysed by phosphoglycerate kinase: pgk (RIN60_03915).
4. 3-Phospho-D-glycerate <=> 2-Phospho-D-glycerate. 2-Phospho-D-glycerate <=> 3-Phospho-D-glycerate (R01518, EC 5.4.2.11, 5.4.2.12). Catalysed by 2,3-bisphosphoglycerate-dependent phosphoglycerate mutase: gpmA (RIN60_16155); 2,3-bisphosphoglycerate-independent phosphoglycerate mutase: gpmM (RIN60_00880); 2,3-bisphosphoglycerate-dependent phosphoglycerate mutase: gpmB (RIN60_19445).
5. 2-Phospho-D-glycerate <=> Phosphoenolpyruvate. 2-Phospho-D-glycerate <=> Phosphoenolpyruvate + H2O (R00658, EC 4.2.1.11). Catalysed by enolase 1/2/3: eno (RIN60_04735).
6. Phosphoenolpyruvate => Pyruvate. ATP + Pyruvate <=> ADP + Phosphoenolpyruvate (R00200, EC 2.7.1.40). Catalysed by pyruvate kinase: pyk (RIN60_09150), pykF (RIN60_10365).

Reaction sequence 7
1. L-Glutamate => N-Acetyl-L-glutamate. Acetyl-CoA + L-Glutamate <=> CoA + N-Acetyl-L-glutamate (R00259, EC 2.3.1.1). Catalysed by amino-acid N-acetyltransferase: argA (RIN60_04465).
2. N-Acetyl-L-glutamate => N-Acetyl-L-glutamate 5-phosphate. ATP + N-Acetyl-L-glutamate <=> ADP + N-Acetyl-L-glutamate 5-phosphate (R02649, EC 2.7.2.8). Catalysed by acetylglutamate kinase: argB (RIN60_22100).
3. N-Acetyl-L-glutamate 5-phosphate => N-Acetyl-L-glutamate 5-semialdehyde. N-Acetyl-L-glutamate 5-semialdehyde + Orthophosphate + NADP+ <=> N-Acetyl-L-glutamate 5-phosphate + NADPH + H+ (R03443, EC 1.2.1.38). Catalysed by N-acetyl-gamma-glutamyl-phosphate reductase: argC (RIN60_22105).
4. N-Acetyl-L-glutamate 5-semialdehyde => N-Acetylornithine. N-Acetylornithine + 2-Oxoglutarate <=> N-Acetyl-L-glutamate 5-semialdehyde + L-Glutamate (R02283, EC 2.6.1.11). Catalysed by acetylornithine/N-succinyldiaminopimelate aminotransferase: RIN60_01900.
5. N-Acetylornithine => L-Ornithine. N-Acetylornithine + H2O <=> Acetate + L-Ornithine (R00669, EC 3.5.1.16). Catalysed by acetylornithine deacetylase: argE (RIN60_11720), argE (RIN60_22110).

Reaction sequence 8
1. D-Fructose 6-phosphate + D-Glyceraldehyde 3-phosphate <=> D-Erythrose 4-phosphate + D-Xylulose 5-phosphate (R01067, EC 2.2.1.1). Catalysed by transketolase: tkt (RIN60_03905), tkt (RIN60_15665), tkt (RIN60_18660).
2. D-Erythrose 4-phosphate + D-Fructose 6-phosphate <=> Sedoheptulose 7-phosphate + D-Glyceraldehyde 3-phosphate. Sedoheptulose 7-phosphate + D-Glyceraldehyde 3-phosphate <=> D-Erythrose 4-phosphate + D-Fructose 6-phosphate (R08575, EC 2.2.1.2). Catalysed by transaldolase: tal (RIN60_15695), tal (RIN60_19385).
3. Sedoheptulose 7-phosphate + D-Glyceraldehyde 3-phosphate <=> D-Ribose 5-phosphate + D-Xylulose 5-phosphate (R01641, EC 2.2.1.1). Catalysed by transketolase: tkt.
4. D-Xylulose 5-phosphate <=> D-Ribulose 5-phosphate. D-Ribulose 5-phosphate <=> D-Xylulose 5-phosphate (R01529, EC 5.1.3.1). Catalysed by ribulose-phosphate 3-epimerase: rpe (RIN60_01855), RIN60_11155.
5. D-Ribulose 5-phosphate <=> D-Ribose 5-phosphate. D-Ribose 5-phosphate <=> D-Ribulose 5-phosphate (R01056, EC 5.3.1.6). Catalysed by ribose 5-phosphate isomerase A: rpiA (RIN60_03955).

Reaction sequence 9
1. 3-Phospho-D-glycerate <=> 3-Phosphonooxypyruvate. 3-Phospho-D-glycerate + NAD+ <=> 3-Phosphonooxypyruvate + NADH + H+ (R01513, EC 1.1.1.95). Catalysed by D-3-phosphoglycerate dehydrogenase / 2-oxoglutarate reductase: serA (RIN60_03960).
2. 3-Phosphonooxypyruvate <=> O-Phospho-L-serine. O-Phospho-L-serine + 2-Oxoglutarate <=> 3-Phosphonooxypyruvate + L-Glutamate (R04173, EC 2.6.1.52). Catalysed by phosphoserine aminotransferase: serC (RIN60_15245).
3. O-Phospho-L-serine => L-Serine. O-Phospho-L-serine + H2O <=> L-Serine + Orthophosphate (R00582, EC 3.1.3.3). Catalysed by phosphoserine phosphatase: serB (RIN60_19535).

Reaction sequence 10
1. Chorismate <=> Prephenate (R01715, EC 5.4.99.5). Catalysed by chorismate mutase / prephenate dehydratase: pheA (RIN60_05590); chorismate mutase / prephenate dehydrogenase: tyrA (RIN60_05580).
2. Prephenate => Phenylpyruvate. Prephenate <=> Phenylpyruvate + H2O + CO2 (R01373, EC 4.2.1.51). Catalysed by chorismate mutase / prephenate dehydratase: pheA.
3. Phenylpyruvate => L-Phenylalanine. L-Phenylalanine + 2-Oxoglutarate <=> Phenylpyruvate + L-Glutamate (R00694, EC 2.6.1.1, 2.6.1.57, 2.6.1.9). Catalysed by aspartate aminotransferase: RIN60_15145; histidinol-phosphate aminotransferase: hisC; aromatic-amino-acid transaminase: tyrB (RIN60_21075).

Reaction sequence 11
1. Chorismate => Prephenate. Reaction R01715 (pheA, tyrA), as in step 1 of reaction sequence 10.
2. Prephenate => 3-(4-Hydroxyphenyl)pyruvate. Prephenate + NAD+ <=> 3-(4-Hydroxyphenyl)pyruvate + CO2 + NADH + H+ (R01728, EC 1.3.1.12). Catalysed by chorismate mutase / prephenate dehydrogenase: tyrA.
3. 3-(4-Hydroxyphenyl)pyruvate => L-Tyrosine. L-Tyrosine + 2-Oxoglutarate <=> 3-(4-Hydroxyphenyl)pyruvate + L-Glutamate (R00734, EC 2.6.1.1, 2.6.1.57, 2.6.1.9). Catalysed by aspartate aminotransferase: RIN60_15145; histidinol-phosphate aminotransferase: hisC; aromatic-amino-acid transaminase: tyrB.

Reaction sequence 12
1. Oxaloacetate + Acetyl-CoA => Citrate. Citrate + CoA <=> Acetyl-CoA + H2O + Oxaloacetate (R00351, EC 2.3.3.1). Catalysed by citrate synthase: RIN60_16330.
2. Citrate => Isocitrate. Citrate <=> cis-Aconitate + H2O (R01325, EC 4.2.1.3). Catalysed by aconitate hydratase 2 / 2-methylisocitrate dehydratase: acnB (RIN60_18815); aconitate hydratase A / 2-methylisocitrate dehydratase: acnA (RIN60_12895). Then: Isocitrate <=> cis-Aconitate + H2O (R01900, EC 4.2.1.3). Catalysed by aconitate hydratase 2 / 2-methylisocitrate dehydratase: acnB; aconitate hydratase A / 2-methylisocitrate dehydratase: acnA. Alternatively: Citrate <=> Isocitrate (R01324, EC 4.2.1.3). Catalysed by aconitate hydratase 2 / 2-methylisocitrate dehydratase: acnB; aconitate hydratase A / 2-methylisocitrate dehydratase: acnA.
3. Isocitrate => 2-Oxoglutarate. Isocitrate + NADP+ <=> Oxalosuccinate + NADPH + H+ (R01899, EC 1.1.1.42). Catalysed by isocitrate dehydrogenase: icd (RIN60_13475). Then: Oxalosuccinate <=> 2-Oxoglutarate + CO2 (R00268, EC 1.1.1.42). Catalysed by isocitrate dehydrogenase: icd. Alternatively: Isocitrate + NADP+ <=> 2-Oxoglutarate + CO2 + NADPH + H+ (R00267, EC 1.1.1.42). Catalysed by isocitrate dehydrogenase: icd.

Reaction sequence 13
1. L-Glutamate => L-Glutamyl 5-phosphate. ATP + L-Glutamate <=> ADP + L-Glutamyl 5-phosphate (R00239, EC 2.7.2.11). Catalysed by glutamate 5-kinase: proB (RIN60_18235).
2. L-Glutamyl 5-phosphate => L-Glutamate 5-semialdehyde. L-Glutamate 5-semialdehyde + Orthophosphate + NADP+ <=> L-Glutamyl 5-phosphate + NADPH + H+ (R03313, EC 1.2.1.41). Catalysed by glutamate-5-semialdehyde dehydrogenase: proA (RIN60_18230).
3. L-Glutamate 5-semialdehyde => (S)-1-Pyrroline-5-carboxylate. L-Glutamate 5-semialdehyde <=> (S)-1-Pyrroline-5-carboxylate + H2O (R03314). Non-enzymatic.
4. (S)-1-Pyrroline-5-carboxylate => L-Proline. L-Proline + NADP+ <=> (S)-1-Pyrroline-5-carboxylate + NADPH + H+ (R01251, EC 1.5.1.2). Catalysed by pyrroline-5-carboxylate reductase: proC (RIN60_17795).

Reaction sequence 14
1. Carbamoyl phosphate + L-Ornithine => L-Citrulline. Carbamoyl phosphate + L-Ornithine <=> Orthophosphate + L-Citrulline (R01398, EC 2.1.3.3). Catalysed by ornithine carbamoyltransferase: argF (RIN60_20050).
2. L-Citrulline + L-Aspartate => N-(L-Arginino)succinate. ATP + L-Citrulline + L-Aspartate <=> AMP + Diphosphate + N-(L-Arginino)succinate (R01954, EC 6.3.4.5). Catalysed by argininosuccinate synthase: argG (RIN60_02750).
3. N-(L-Arginino)succinate => L-Arginine + Fumarate. N-(L-Arginino)succinate <=> Fumarate + L-Arginine (R01086, EC 4.3.2.1). Catalysed by argininosuccinate lyase: argH (RIN60_22095).

Reaction sequence 15
1. L-Serine => O-Acetyl-L-serine. L-Serine + Acetyl-CoA <=> O-Acetyl-L-serine + CoA (R00586, EC 2.3.1.30). Catalysed by serine O-acetyltransferase: cysE (RIN60_00905).
2. O-Acetyl-L-serine + Hydrogen sulfide => L-Cysteine. O-Acetyl-L-serine + Hydrogen sulfide <=> L-Cysteine + Acetate (R00897, EC 2.5.1.47). Catalysed by cysteine synthase: cysK (RIN60_06730), RIN60_17440.

Reaction sequence 16 (genes listed for only part of it)
1. L-Aspartate => 4-Phospho-L-aspartate. Reaction R00480 (lysC, thrA, RIN60_22190), as in step 1 of reaction sequence 2.
2. 4-Phospho-L-aspartate => L-Aspartate 4-semialdehyde. Reaction R02291 (asd), as in step 2 of reaction sequence 2.
3. L-Aspartate 4-semialdehyde => (2S,4S)-4-Hydroxy-2,3,4,5-tetrahydrodipicolinate. L-Aspartate 4-semialdehyde + Pyruvate <=> (2S,4S)-4-Hydroxy-2,3,4,5-tetrahydrodipicolinate + H2O (R10147, EC 4.3.3.7). Catalysed by 4-hydroxy-tetrahydrodipicolinate synthase: dapA (RIN60_06545).
4. (2S,4S)-4-Hydroxy-2,3,4,5-tetrahydrodipicolinate => 2,3,4,5-Tetrahydrodipicolinate. 2,3,4,5-Tetrahydrodipicolinate + NAD+ + H2O <=> (2S,4S)-4-Hydroxy-2,3,4,5-tetrahydrodipicolinate + NADH + H+ (R04198, EC 1.17.1.8). Catalysed by 4-hydroxy-tetrahydrodipicolinate reductase: dapB (RIN60_19280). Alternatively: 2,3,4,5-Tetrahydrodipicolinate + NADP+ + H2O <=> (2S,4S)-4-Hydroxy-2,3,4,5-tetrahydrodipicolinate + NADPH + H+ (R04199, EC 1.17.1.8). Catalysed by 4-hydroxy-tetrahydrodipicolinate reductase: dapB.
5. 2,3,4,5-Tetrahydrodipicolinate => N-Succinyl-2-L-amino-6-oxoheptanedioate. Reaction R04365. No gene is listed for this step.
6. N-Succinyl-2-L-amino-6-oxoheptanedioate => N-Succinyl-LL-2,6-diaminoheptanedioate. N-Succinyl-LL-2,6-diaminoheptanedioate + 2-Oxoglutarate <=> N-Succinyl-2-L-amino-6-oxoheptanedioate + L-Glutamate (R04475, EC 2.6.1.17). Catalysed by acetylornithine/N-succinyldiaminopimelate aminotransferase: RIN60_01900.
7. N-Succinyl-LL-2,6-diaminoheptanedioate => LL-2,6-Diaminoheptanedioate. N-Succinyl-LL-2,6-diaminoheptanedioate + H2O <=> Succinate + LL-2,6-Diaminoheptanedioate (R02734, EC 3.5.1.18). Catalysed by succinyl-diaminopimelate desuccinylase: dapE (RIN60_06580).
8. LL-2,6-Diaminoheptanedioate <=> meso-2,6-Diaminoheptanedioate (R02735, EC 5.1.1.7). Catalysed by diaminopimelate epimerase: dapF (RIN60_21725).
9. meso-2,6-Diaminoheptanedioate => L-Lysine. meso-2,6-Diaminoheptanedioate <=> L-Lysine + CO2 (R00451, EC 4.1.1.20). Catalysed by diaminopimelate decarboxylase: lysA (RIN60_04335).

Reaction sequence 17 (genes listed for only part of it)
1. Pyruvate => (R)-2-Methylmalate. Reaction R07399. No gene is listed for this step.
2. (R)-2-Methylmalate => 2-Methylmaleate. (R)-2-Methylmalate <=> 2-Methylmaleate + H2O (R03896, EC 4.2.1.35). Catalysed by 3-isopropylmalate/(R)-2-methylmalate dehydratase large subunit: leuC (RIN60_19065); 3-isopropylmalate/(R)-2-methylmalate dehydratase small subunit: leuD (RIN60_19070).
3. 2-Methylmaleate => D-erythro-3-Methylmalate. 2-Methylmaleate + H2O <=> D-erythro-3-Methylmalate (R03898, EC 4.2.1.35). Catalysed by 3-isopropylmalate/(R)-2-methylmalate dehydratase large subunit: leuC; 3-isopropylmalate/(R)-2-methylmalate dehydratase small subunit: leuD.
4. D-erythro-3-Methylmalate => 2-Oxobutanoate. 2-Oxobutanoate + CO2 + NADH + H+ <=> D-erythro-3-Methylmalate + NAD+ (R00994, EC 1.1.1.85). Catalysed by 3-isopropylmalate dehydrogenase: leuB (RIN60_19060).

Reaction sequence 18 (genes listed for only part of it)
1. L-Methionine => S-Adenosyl-L-methionine. Orthophosphate + Diphosphate + S-Adenosyl-L-methionine <=> ATP + L-Methionine + H2O (R00177, EC 2.5.1.6). Catalysed by S-adenosylmethionine synthetase: metK (RIN60_03800).
2. S-Adenosyl-L-methionine => S-Adenosyl-L-homocysteine. Reaction R10404. No gene is listed for this step.
3. S-Adenosyl-L-homocysteine => S-Ribosyl-L-homocysteine. S-Adenosyl-L-homocysteine + H2O <=> S-Ribosyl-L-homocysteine + Adenine (R00194, EC 3.2.2.9). Catalysed by adenosylhomocysteine nucleosidase: mtnN (RIN60_18620).
4. S-Ribosyl-L-homocysteine => L-Homocysteine. S-Ribosyl-L-homocysteine <=> (S)-4,5-Dihydroxypentane-2,3-dione + L-Homocysteine (R01291, EC 4.4.1.21). Catalysed by S-ribosylhomocysteine lyase: luxS (RIN60_05210).
5. L-Homocysteine => L-Cystathionine. Reaction R10305. No gene is listed for this step.
6. L-Cystathionine => L-Cysteine. Reaction R01001. No gene is listed for this step.

Reaction sequence 19 (genes listed for only part of it)
1. D-Ribulose 5-phosphate + Formaldehyde <=> D-arabino-Hex-3-ulose 6-phosphate. Reaction R05338. No gene is listed for this step.
2. D-arabino-Hex-3-ulose 6-phosphate <=> D-Fructose 6-phosphate. Reaction R05339. No gene is listed for this step.
3. D-Fructose 6-phosphate <=> D-Fructose 1,6-bisphosphate. ATP + D-Fructose 6-phosphate <=> ADP + D-Fructose 1,6-bisphosphate (R00756, EC 2.7.1.11). Catalysed by 6-phosphofructokinase 1: pfkA (RIN60_22270); 6-phosphofructokinase 2: pfkB (RIN60_10125).
4. D-Fructose 1,6-bisphosphate <=> D-Glyceraldehyde 3-phosphate. D-Fructose 1,6-bisphosphate <=> Glycerone phosphate + D-Glyceraldehyde 3-phosphate (R01068, EC 4.1.2.13). Catalysed by fructose-bisphosphate aldolase, class II: fbaA (RIN60_03920); fructose-bisphosphate aldolase, class I: fbaB (RIN60_08030).

Further reactions
* N-Acetyl-L-citrulline => L-Citrulline. N-Acetyl-L-citrulline + H2O <=> Acetate + L-Citrulline (R09107, EC 3.5.1.16). Catalysed by acetylornithine deacetylase: argE.
* L-Threonine => 2-Oxobutanoate. L-Threonine <=> 2-Oxobutanoate + Ammonia (R00996, EC 4.3.1.19). Catalysed by threonine dehydratase: tdcB (RIN60_03005), ilvA (RIN60_21980).
* L-Arginine => L-Ornithine + Urea. L-Arginine + H2O <=> L-Ornithine + Urea (R00551, EC 3.5.3.1). Catalysed by arginase: RIN60_11790.
* O-Phospho-L-homoserine => L-Threonine. O-Phospho-L-homoserine + H2O <=> L-Threonine + Orthophosphate (R01466, EC 4.2.3.1). Catalysed by threonine synthase: thrC (RIN60_19405).
* Prephenate => L-Arogenate. Oxaloacetate + L-Arogenate <=> L-Aspartate + Prephenate (R01731, EC 2.6.1.57). Catalysed by aromatic-amino-acid transaminase: tyrB.
* L-Arogenate => L-Phenylalanine. L-Arogenate <=> L-Phenylalanine + H2O + CO2 (R00691, EC 4.2.1.51). Catalysed by chorismate mutase / prephenate dehydratase: pheA.
* D-Ribose 5-phosphate => 5-Phospho-alpha-D-ribose 1-diphosphate. ATP + D-Ribose 5-phosphate <=> AMP + 5-Phospho-alpha-D-ribose 1-diphosphate (R01049, EC 2.7.6.1). Catalysed by ribose-phosphate pyrophosphokinase: prs (RIN60_09840).
* L-Aspartate 4-semialdehyde => L-2,4-Diaminobutanoate. L-Glutamate + L-Aspartate 4-semialdehyde <=> 2-Oxoglutarate + L-2,4-Diaminobutanoate (R06977, EC 2.6.1.76). Catalysed by diaminobutyrate-2-oxoglutarate transaminase: RIN60_09825.
* 3-Methyl-2-oxobutanoic acid => alpha-Isopropylmalate. alpha-Isopropylmalate + CoA <=> Acetyl-CoA + 3-Methyl-2-oxobutanoic acid + H2O (R01213, EC 2.3.3.13). Catalysed by 2-isopropylmalate synthase: leuA (RIN60_11810), leuA (RIN60_19055).
* alpha-Isopropylmalate => (2R,3S)-3-Isopropylmalate. (2R,3S)-3-Isopropylmalate <=> alpha-Isopropylmalate (R10170, EC 4.2.1.33). Catalysed by 3-isopropylmalate/(R)-2-methylmalate dehydratase large subunit: leuC; 3-isopropylmalate/(R)-2-methylmalate dehydratase small subunit: leuD.
* (2R,3S)-3-Isopropylmalate => 4-Methyl-2-oxopentanoate. (2R,3S)-3-Isopropylmalate + NAD+ <=> 4-Methyl-2-oxopentanoate + CO2 + NADH + H+ (R10052, EC 1.1.1.85). Catalysed by 3-isopropylmalate dehydrogenase: leuB.
* L-Aspartate <=> Oxaloacetate. L-Aspartate + 2-Oxoglutarate <=> Oxaloacetate + L-Glutamate (R00355, EC 2.6.1.1). Catalysed by aspartate aminotransferase: RIN60_15145.
* L-Aspartate => L-Asparagine. ATP + L-Aspartate + Ammonia <=> AMP + Diphosphate + L-Asparagine (R00483, EC 6.3.1.1). Catalysed by aspartate--ammonia ligase: asnA (RIN60_22630).
* L-Aspartate => L-Asparagine. ATP + L-Aspartate + L-Glutamine + H2O <=> AMP + Diphosphate + L-Asparagine + L-Glutamate (R00578, EC 6.3.5.4). Catalysed by asparagine synthase (glutamine-hydrolysing): asnB (RIN60_16510).
* L-Glutamate => L-Glutamine. ATP + L-Glutamate + Ammonia <=> ADP + Orthophosphate + L-Glutamine (R00253, EC 6.3.1.2). Catalysed by glutamine synthetase: glnA (RIN60_22485).
* L-Glutamine => L-Glutamate. 2 L-Glutamate + NADP+ <=> L-Glutamine + 2-Oxoglutarate + NADPH + H+ (R00114, EC 1.4.1.13). Catalysed by glutamate synthase (NADPH) large chain: gltB (RIN60_02555); glutamate synthase (NADPH) small chain: gltD (RIN60_02550).
* L-Threonine <=> Glycine. L-Threonine <=> Glycine + Acetaldehyde (R00751, EC 4.1.2.48). Catalysed by threonine aldolase: ltaE (RIN60_15460).
* Glycine <=> L-Serine. 5,10-Methylenetetrahydrofolate + Glycine + H2O <=> Tetrahydrofolate + L-Serine (R00945, EC 2.1.2.1). Catalysed by glycine hydroxymethyltransferase: glyA (RIN60_06180).
* L-Serine => Pyruvate. L-Serine <=> Pyruvate + Ammonia (R00220, EC 4.3.1.17, 4.3.1.19). Catalysed by L-serine dehydratase: RIN60_03025, RIN60_04660, sdaA (RIN60_09355); threonine dehydratase: tdcB, ilvA.
* 2-Oxoglutarate <=> L-Glutamate. L-Alanine + 2-Oxoglutarate <=> Pyruvate + L-Glutamate (R00258, EC 2.6.1.2). Catalysed by alanine-synthesizing transaminase: alaA (RIN60_07220).
* (S)-1-Pyrroline-5-carboxylate => L-Proline. L-Proline + NAD+ <=> (S)-1-Pyrroline-5-carboxylate + NADH + H+ (R01248, EC 1.5.1.2). Catalysed by pyrroline-5-carboxylate reductase: proC.
* O-Phospho-L-serine => L-Cysteine. O-Phospho-L-serine + Hydrogen sulfide <=> L-Cysteine + Orthophosphate (R07274, EC 2.5.1.47). Catalysed by cysteine synthase: cysK, RIN60_17440.
* O-Acetyl-L-serine => S-Sulfo-L-cysteine. O-Acetyl-L-serine + Thiosulfate <=> S-Sulfo-L-cysteine + Acetate (R03132, EC 2.5.1.144). Catalysed by S-sulfo-L-cysteine synthase (O-acetyl-L-serine-dependent): cysM (RIN60_06685).
* L-Histidinol => L-Histidine. L-Histidinol + 2 NAD+ + H2O <=> L-Histidine + 2 NADH + 2 H+ (R01158, EC 1.1.1.23). Catalysed by histidinol dehydrogenase: hisD.
* L-Leucine <=> 4-Methyl-2-oxopentanoate. L-Leucine + 2-Oxoglutarate <=> 4-Methyl-2-oxopentanoate + L-Glutamate (R01090, EC 2.6.1.42). Catalysed by branched-chain amino acid aminotransferase: RIN60_21990.

The pathway described above: Biosynthesis of amino acids - Kluyvera cryocrescens
KEGG pathway kcy01230
Class: Pathway map

This map presents a modular architecture of the biosynthesis pathways of twenty amino acids, which may be viewed as consisting of the core part and its extensions. The core part is the KEGG module for conversion of three-carbon compounds from glyceraldehyde-3P to pyruvate, together with the pathways around serine and glycine. This KEGG module is the most conserved one in the KEGG MODULE database and is found in almost all the completely sequenced genomes. The extensions are the pathways containing the reaction modules RM001, RM033, RM032, and RM002 for biosynthesis of branched-chain amino acids (left) and basic amino acids (bottom), and the pathways for biosynthesis of histidine and aromatic amino acids (top right). It is interesting to note that the so-called essential amino acids that cannot be synthesized in human and other organisms generally appear in these extensions. Furthermore, the bottom extension of basic amino acids appears to be most divergent containing multiple pathways for lysine biosynthesis and multiple gene sets for arginine biosynthesis.

Modules complete in this genome
* Valine/isoleucine biosynthesis, pyruvate => valine / 2-oxobutanoate => isoleucine (M00019)
* Serine biosynthesis, glycerate-3P => serine (M00020)
* Cysteine biosynthesis, serine => cysteine (M00021)
* Shikimate pathway, phosphoenolpyruvate + erythrose-4P => chorismate (M00022)
* Tryptophan biosynthesis, chorismate => tryptophan (M00023)
* Phenylalanine biosynthesis, chorismate => phenylpyruvate => phenylalanine (M00024)
* Tyrosine biosynthesis, chorismate => HPP => tyrosine (M00025)
* Histidine biosynthesis, PRPP => histidine (M00026)
* Ornithine biosynthesis, glutamate => ornithine (M00028)
* Citrate cycle, first carbon oxidation, oxaloacetate => 2-oxoglutarate (M00010)
* Glycolysis, core module involving three-carbon compounds (M00002)
* PRPP biosynthesis, ribose-5P => PRPP (M00005)
* Pentose phosphate pathway, non-oxidative phase, fructose-6P => ribose-5P (M00007)
* Proline biosynthesis, glutamate => proline (M00015)
* Methionine biosynthesis, aspartate => homoserine => methionine (M00017)
* Threonine biosynthesis, aspartate => homoserine => threonine (M00018)
* Isoleucine biosynthesis, threonine => 2-oxobutanoate => isoleucine (M00570)
* Leucine biosynthesis, 2-oxoisovalerate => 2-oxoisocaproate (M00432)
* Arginine biosynthesis, ornithine => arginine (M00844)
